One subsystem of CA (cumbof/muODE), a genome-scale metabolic model of an organism or community that the file does not name: 5 reactions and 4 genes.

reaction | equation | compartment | EC | gene rule | PMID
Ethanol:NADP+ oxidoreductase | NADP + Ethanol <=> H+ + NADPH + Acetaldehyde | cytosol | 1.1.1.2 | AAVN02000002_1_222 or AAVN02000005_1_105 or AAVN02000011_1_64 | -
Glycerol:NADP+ oxidoreductase | NADP + Glycerol <=> H+ + NADPH + D-Glyceraldehyde | cytosol | 1.1.1.2 | AAVN02000002_1_164 or AAVN02000002_1_222 or AAVN02000005_1_105 or AAVN02000011_1_64 | -
(R)-Mevalonate:NADP+ oxidoreductase | NADPH + Mevaldate => NADP + Mevalonic acid | cytosol | 1.1.1.2 | AAVN02000002_1_222 or AAVN02000005_1_105 or AAVN02000011_1_64 | -
indole-3-ethanol:NADP+ oxidoreductase | NADP + Tryptophol <=> H+ + NADPH + Indoleacetaldehyde | cytosol | 1.1.1.2 | AAVN02000002_1_222 or AAVN02000005_1_105 or AAVN02000011_1_64 | -
6-Hydroxyhexanoate:NADP+ oxidoreductase | NADP + 6-Hydroxyhexanoate <=> H+ + NADPH + 6-Oxohexanoate | cytosol | 1.1.1.2 | AAVN02000002_1_222 or AAVN02000005_1_105 or AAVN02000011_1_64 | -

Genes: AAVN02000002_1_222, AAVN02000005_1_105, AAVN02000011_1_64, AAVN02000002_1_164

Subsystem: erythritol biosynthesis I